One subsystem of 2702.169 (emmamglass/bacterialvaginosis_interactions), a genome-scale metabolic model of Gardnerella vaginalis: 3 reactions and 6 genes.
The model file names no subsystems; reactions are grouped by the subsystem or pathway that their identifiers have in BiGG, VMH, KEGG or MetaCyc, so a group may be only a fragment of its pathway.
Identifiers like sanw:G7063_06460 are KEGG genes, often of other species, which seem to stand in for this genome's matching genes.

- meso-2,6-Diaminopimelate + UDP-N-acetylmuramoyl-L-alanyl-D-glutamate + ATP → UDP-N-acetylmuramoyl-L-alanyl-D-gamma-glutamyl-meso-2-6-diaminopimelate + ADP + Phosphate + H+ in the cytosol. Udp-N-Acetylmuramoyl-L-Alanyl-D-Glutamate:(L)-Meso-2,6-Diaminoheptanedioate Gamma-Ligase (Adp-Forming) (EC 6.3.2.13), encoded by sanw:G7063_06460 or smur:BWP33_05770 or bad:BAD_1085.
- Ala-Ala + ATP + UDP-N-acetylmuramoyl-L-alanyl-D-gamma-glutamyl-meso-2-6-diaminopimelate ⇌ UDP-N-acetylmuramoyl-L-alanyl-D-glutamyl-6-carboxy-L-lysyl-D-alanyl- D-alanine + ADP + Phosphate + H+ in the cytosol. UDP-N-acetylmuramoyl-L-alanyl-D-glutamyl-meso-2,6-diaminopimeloyl-D-alanyl-D-alanine synthetase (EC 6.3.2.10, 6.3.2.15), encoded by slac:SKTS_14590 or gvh:HMPREF9231_1087.
- N-Succinyl-L-2,6-diaminopimelate + H2O ⇌ Succinate + LL-2,6-Diaminopimelate in the cytosol. N-Succinyl-LL-2,6-diaminoheptanedioate amidohydrolase (EC 3.5.1.18), encoded by sgo:SGO_0459.

Genes: sanw:G7063_06460, smur:BWP33_05770, bad:BAD_1085, sgo:SGO_0459, slac:SKTS_14590, gvh:HMPREF9231_1087

Subsystem: Lysine biosynthesis